Reactions with no subsystem in Saccharomyces cerevisiae S288C (part 4 of 15)
Subsystem of Model Exported from COBRA Toolbox (hongzhonglu/large_scale_yeast_proteomics_analysis), a genome-scale metabolic model of Saccharomyces cerevisiae S288C. It holds 3275 reactions and 699 genes.

362. PE (1-18:0, 2-16:1) diacylglycerol (1-18:1, 2-16:1) acyltransferase, ER membrane (r_2910_rvs)
   triglyceride (1-18:1, 2-16:1, 3-16:1) + 1-acylglycerophosphoethanolamine (18:0) => diglyceride (1-18:1, 2-16:1) + phosphatidylethanolamine (1-18:0, 2-16:1)  (endoplasmic reticulum membrane)
   Genes: LRO1 [YNR008W]

363. PE (1-18:1, 2-16:1) diacylglycerol (1-18:1, 2-16:1) acyltransferase, ER membrane (r_2911_rvs)
   triglyceride (1-18:1, 2-16:1, 3-16:1) + 1-acylglycerophosphoethanolamine (18:1) => diglyceride (1-18:1, 2-16:1) + phosphatidylethanolamine (1-18:1, 2-16:1)  (endoplasmic reticulum membrane)
   Genes: LRO1 [YNR008W]

364. PE (1-16:0, 2-16:1) diacylglycerol (1-16:0, 2-18:1) acyltransferase, ER membrane (r_2916_rvs)
   triglyceride (1-16:0, 2-18:1, 3-16:1) + 1-acylglycerophosphoethanolamine (16:0) => diglyceride (1-16:0, 2-18:1) + phosphatidylethanolamine (1-16:0, 2-16:1)  (endoplasmic reticulum membrane)
   Genes: LRO1 [YNR008W]

365. PE (1-16:1, 2-16:1) diacylglycerol (1-16:0, 2-18:1) acyltransferase, ER membrane (r_2917_rvs)
   triglyceride (1-16:0, 2-18:1, 3-16:1) + 1-acylglycerophosphoethanolamine (16:1) => diglyceride (1-16:0, 2-18:1) + phosphatidylethanolamine (1-16:1, 2-16:1)  (endoplasmic reticulum membrane)
   Genes: LRO1 [YNR008W]

366. PE (1-18:0, 2-16:1) diacylglycerol (1-16:0, 2-18:1) acyltransferase, ER membrane (r_2918_rvs)
   triglyceride (1-16:0, 2-18:1, 3-16:1) + 1-acylglycerophosphoethanolamine (18:0) => diglyceride (1-16:0, 2-18:1) + phosphatidylethanolamine (1-18:0, 2-16:1)  (endoplasmic reticulum membrane)
   Genes: LRO1 [YNR008W]

367. PE (1-18:1, 2-16:1) diacylglycerol (1-16:0, 2-18:1) acyltransferase, ER membrane (r_2919_rvs)
   triglyceride (1-16:0, 2-18:1, 3-16:1) + 1-acylglycerophosphoethanolamine (18:1) => diglyceride (1-16:0, 2-18:1) + phosphatidylethanolamine (1-18:1, 2-16:1)  (endoplasmic reticulum membrane)
   Genes: LRO1 [YNR008W]

368. PE (1-16:0, 2-18:1) diacylglycerol (1-16:0, 2-18:1) acyltransferase, ER membrane (r_2920_rvs)
   triglyceride (1-16:0, 2-18:1, 3-18:1) + 1-acylglycerophosphoethanolamine (16:0) => diglyceride (1-16:0, 2-18:1) + phosphatidylethanolamine (1-16:0, 2-18:1)  (endoplasmic reticulum membrane)
   Genes: LRO1 [YNR008W]

369. PE (1-16:1, 2-18:1) diacylglycerol (1-16:0, 2-18:1) acyltransferase, ER membrane (r_2921_rvs)
   triglyceride (1-16:0, 2-18:1, 3-18:1) + 1-acylglycerophosphoethanolamine (16:1) => diglyceride (1-16:0, 2-18:1) + phosphatidylethanolamine (1-16:1, 2-18:1)  (endoplasmic reticulum membrane)
   Genes: LRO1 [YNR008W]

370. PE (1-18:0, 2-18:1) diacylglycerol (1-16:0, 2-18:1) acyltransferase, ER membrane (r_2922_rvs)
   triglyceride (1-16:0, 2-18:1, 3-18:1) + 1-acylglycerophosphoethanolamine (18:0) => diglyceride (1-16:0, 2-18:1) + phosphatidylethanolamine (1-18:0, 2-18:1)  (endoplasmic reticulum membrane)
   Genes: LRO1 [YNR008W]

371. PE (1-18:1, 2-18:1) diacylglycerol (1-16:0, 2-18:1) acyltransferase, ER membrane (r_2923_rvs)
   triglyceride (1-16:0, 2-18:1, 3-18:1) + 1-acylglycerophosphoethanolamine (18:1) => diglyceride (1-16:0, 2-18:1) + phosphatidylethanolamine (1-18:1, 2-18:1)  (endoplasmic reticulum membrane)
   Genes: LRO1 [YNR008W]

372. PE (1-16:0, 2-16:1) diacylglycerol (1-16:1, 2-18:1) acyltransferase, ER membrane (r_2924_rvs)
   triglyceride (1-16:1, 2-18:1, 3-16:1) + 1-acylglycerophosphoethanolamine (16:0) => diglyceride (1-16:1, 2-18:1) + phosphatidylethanolamine (1-16:0, 2-16:1)  (endoplasmic reticulum membrane)
   Genes: LRO1 [YNR008W]

373. PE (1-16:1, 2-16:1) diacylglycerol (1-16:1, 2-18:1) acyltransferase, ER membrane (r_2925_rvs)
   triglyceride (1-16:1, 2-18:1, 3-16:1) + 1-acylglycerophosphoethanolamine (16:1) => diglyceride (1-16:1, 2-18:1) + phosphatidylethanolamine (1-16:1, 2-16:1)  (endoplasmic reticulum membrane)
   Genes: LRO1 [YNR008W]

374. PE (1-18:0, 2-16:1) diacylglycerol (1-16:1, 2-18:1) acyltransferase, ER membrane (r_2926_rvs)
   triglyceride (1-16:1, 2-18:1, 3-16:1) + 1-acylglycerophosphoethanolamine (18:0) => diglyceride (1-16:1, 2-18:1) + phosphatidylethanolamine (1-18:0, 2-16:1)  (endoplasmic reticulum membrane)
   Genes: LRO1 [YNR008W]

375. PE (1-18:1, 2-16:1) diacylglycerol (1-16:1, 2-18:1) acyltransferase, ER membrane (r_2927_rvs)
   triglyceride (1-16:1, 2-18:1, 3-16:1) + 1-acylglycerophosphoethanolamine (18:1) => diglyceride (1-16:1, 2-18:1) + phosphatidylethanolamine (1-18:1, 2-16:1)  (endoplasmic reticulum membrane)
   Genes: LRO1 [YNR008W]

376. PE (1-16:0, 2-16:1) diacylglycerol (1-18:0, 2-18:1) acyltransferase, ER membrane (r_2932_rvs)
   triglyceride (1-18:0, 2-18:1, 3-16:1) + 1-acylglycerophosphoethanolamine (16:0) => diglyceride (1-18:0, 2-18:1) + phosphatidylethanolamine (1-16:0, 2-16:1)  (endoplasmic reticulum membrane)
   Genes: LRO1 [YNR008W]

377. PE (1-16:1, 2-16:1) diacylglycerol (1-18:0, 2-18:1) acyltransferase, ER membrane (r_2933_rvs)
   triglyceride (1-18:0, 2-18:1, 3-16:1) + 1-acylglycerophosphoethanolamine (16:1) => diglyceride (1-18:0, 2-18:1) + phosphatidylethanolamine (1-16:1, 2-16:1)  (endoplasmic reticulum membrane)
   Genes: LRO1 [YNR008W]

378. PE (1-18:0, 2-16:1) diacylglycerol (1-18:0, 2-18:1) acyltransferase, ER membrane (r_2934_rvs)
   triglyceride (1-18:0, 2-18:1, 3-16:1) + 1-acylglycerophosphoethanolamine (18:0) => diglyceride (1-18:0, 2-18:1) + phosphatidylethanolamine (1-18:0, 2-16:1)  (endoplasmic reticulum membrane)
   Genes: LRO1 [YNR008W]

379. PE (1-18:1, 2-16:1) diacylglycerol (1-18:0, 2-18:1) acyltransferase, ER membrane (r_2935_rvs)
   triglyceride (1-18:0, 2-18:1, 3-16:1) + 1-acylglycerophosphoethanolamine (18:1) => diglyceride (1-18:0, 2-18:1) + phosphatidylethanolamine (1-18:1, 2-16:1)  (endoplasmic reticulum membrane)
   Genes: LRO1 [YNR008W]

380. PE (1-16:0, 2-18:1) diacylglycerol (1-18:0, 2-18:1) acyltransferase, ER membrane (r_2936_rvs)
   triglyceride (1-18:0, 2-18:1, 3-18:1) + 1-acylglycerophosphoethanolamine (16:0) => diglyceride (1-18:0, 2-18:1) + phosphatidylethanolamine (1-16:0, 2-18:1)  (endoplasmic reticulum membrane)
   Genes: LRO1 [YNR008W]

381. PE (1-16:1, 2-18:1) diacylglycerol (1-18:0, 2-18:1) acyltransferase, ER membrane (r_2937_rvs)
   triglyceride (1-18:0, 2-18:1, 3-18:1) + 1-acylglycerophosphoethanolamine (16:1) => diglyceride (1-18:0, 2-18:1) + phosphatidylethanolamine (1-16:1, 2-18:1)  (endoplasmic reticulum membrane)
   Genes: LRO1 [YNR008W]

382. PE (1-18:0, 2-18:1) diacylglycerol (1-18:0, 2-18:1) acyltransferase, ER membrane (r_2938_rvs)
   triglyceride (1-18:0, 2-18:1, 3-18:1) + 1-acylglycerophosphoethanolamine (18:0) => diglyceride (1-18:0, 2-18:1) + phosphatidylethanolamine (1-18:0, 2-18:1)  (endoplasmic reticulum membrane)
   Genes: LRO1 [YNR008W]

383. PE (1-18:1, 2-18:1) diacylglycerol (1-18:0, 2-18:1) acyltransferase, ER membrane (r_2939_rvs)
   triglyceride (1-18:0, 2-18:1, 3-18:1) + 1-acylglycerophosphoethanolamine (18:1) => diglyceride (1-18:0, 2-18:1) + phosphatidylethanolamine (1-18:1, 2-18:1)  (endoplasmic reticulum membrane)
   Genes: LRO1 [YNR008W]

384. PE (1-16:0, 2-16:1) diacylglycerol (1-18:1, 2-18:1) acyltransferase, ER membrane (r_2940_rvs)
   triglyceride (1-18:1, 2-18:1, 3-16:1) + 1-acylglycerophosphoethanolamine (16:0) => diglyceride (1-18:1, 2-18:1) + phosphatidylethanolamine (1-16:0, 2-16:1)  (endoplasmic reticulum membrane)
   Genes: LRO1 [YNR008W]

385. PE (1-16:1, 2-16:1) diacylglycerol (1-18:1, 2-18:1) acyltransferase, ER membrane (r_2941_rvs)
   triglyceride (1-18:1, 2-18:1, 3-16:1) + 1-acylglycerophosphoethanolamine (16:1) => diglyceride (1-18:1, 2-18:1) + phosphatidylethanolamine (1-16:1, 2-16:1)  (endoplasmic reticulum membrane)
   Genes: LRO1 [YNR008W]

386. PE (1-18:0, 2-16:1) diacylglycerol (1-18:1, 2-18:1) acyltransferase, ER membrane (r_2942_rvs)
   triglyceride (1-18:1, 2-18:1, 3-16:1) + 1-acylglycerophosphoethanolamine (18:0) => diglyceride (1-18:1, 2-18:1) + phosphatidylethanolamine (1-18:0, 2-16:1)  (endoplasmic reticulum membrane)
   Genes: LRO1 [YNR008W]

387. PE (1-18:1, 2-16:1) diacylglycerol (1-18:1, 2-18:1) acyltransferase, ER membrane (r_2943_rvs)
   triglyceride (1-18:1, 2-18:1, 3-16:1) + 1-acylglycerophosphoethanolamine (18:1) => diglyceride (1-18:1, 2-18:1) + phosphatidylethanolamine (1-18:1, 2-16:1)  (endoplasmic reticulum membrane)
   Genes: LRO1 [YNR008W]

388. PC (1-18:0, 2-18:1) diacylglycerol (1-16:0, 2-16:1) acyltransferase, ER membrane (r_2954_rvs)
   triglyceride (1-16:0, 2-16:1, 3-18:1) + 1-acylglycerophosphocholine (18:0) => diglyceride (1-16:0, 2-16:1) + phosphatidylcholine (1-18:0, 2-18:1)  (endoplasmic reticulum membrane)
   Genes: LRO1 [YNR008W]

389. PC (1-18:1, 2-18:1) diacylglycerol (1-16:0, 2-16:1) acyltransferase, ER membrane (r_2955_rvs)
   triglyceride (1-16:0, 2-16:1, 3-18:1) + 1-acylglycerophosphocholine (18:1) => diglyceride (1-16:0, 2-16:1) + phosphatidylcholine (1-18:1, 2-18:1)  (endoplasmic reticulum membrane)
   Genes: LRO1 [YNR008W]

390. PC (1-18:0, 2-18:1) diacylglycerol (1-18:0, 2-16:1) acyltransferase, ER membrane (r_2970_rvs)
   triglyceride (1-18:0, 2-16:1, 3-18:1) + 1-acylglycerophosphocholine (18:0) => diglyceride (1-18:0, 2-16:1) + phosphatidylcholine (1-18:0, 2-18:1)  (endoplasmic reticulum membrane)
   Genes: LRO1 [YNR008W]

391. PC (1-18:1, 2-18:1) diacylglycerol (1-18:0, 2-16:1) acyltransferase, ER membrane (r_2971_rvs)
   triglyceride (1-18:0, 2-16:1, 3-18:1) + 1-acylglycerophosphocholine (18:1) => diglyceride (1-18:0, 2-16:1) + phosphatidylcholine (1-18:1, 2-18:1)  (endoplasmic reticulum membrane)
   Genes: LRO1 [YNR008W]

392. PC (1-18:0, 2-16:1) diacylglycerol (1-18:1, 2-16:1) acyltransferase, ER membrane (r_2974_rvs)
   triglyceride (1-18:1, 2-16:1, 3-16:1) + 1-acylglycerophosphocholine (18:0) => diglyceride (1-18:1, 2-16:1) + phosphatidylcholine (1-18:0, 2-16:1)  (endoplasmic reticulum membrane)
   Genes: LRO1 [YNR008W]

393. PC (1-18:1, 2-16:1) diacylglycerol (1-18:1, 2-16:1) acyltransferase, ER membrane (r_2975_rvs)
   triglyceride (1-18:1, 2-16:1, 3-16:1) + 1-acylglycerophosphocholine (18:1) => diglyceride (1-18:1, 2-16:1) + phosphatidylcholine (1-18:1, 2-16:1)  (endoplasmic reticulum membrane)
   Genes: LRO1 [YNR008W]

394. PC (1-18:0, 2-16:1) diacylglycerol (1-16:0, 2-18:1) acyltransferase, ER membrane (r_2982_rvs)
   triglyceride (1-16:0, 2-18:1, 3-16:1) + 1-acylglycerophosphocholine (18:0) => diglyceride (1-16:0, 2-18:1) + phosphatidylcholine (1-18:0, 2-16:1)  (endoplasmic reticulum membrane)
   Genes: LRO1 [YNR008W]

395. PC (1-18:1, 2-16:1) diacylglycerol (1-16:0, 2-18:1) acyltransferase, ER membrane (r_2983_rvs)
   triglyceride (1-16:0, 2-18:1, 3-16:1) + 1-acylglycerophosphocholine (18:1) => diglyceride (1-16:0, 2-18:1) + phosphatidylcholine (1-18:1, 2-16:1)  (endoplasmic reticulum membrane)
   Genes: LRO1 [YNR008W]

396. PC (1-18:0, 2-18:1) diacylglycerol (1-16:0, 2-18:1) acyltransferase, ER membrane (r_2986_rvs)
   triglyceride (1-16:0, 2-18:1, 3-18:1) + 1-acylglycerophosphocholine (18:0) => diglyceride (1-16:0, 2-18:1) + phosphatidylcholine (1-18:0, 2-18:1)  (endoplasmic reticulum membrane)
   Genes: LRO1 [YNR008W]

397. PC (1-18:1, 2-18:1) diacylglycerol (1-16:0, 2-18:1) acyltransferase, ER membrane (r_2987_rvs)
   triglyceride (1-16:0, 2-18:1, 3-18:1) + 1-acylglycerophosphocholine (18:1) => diglyceride (1-16:0, 2-18:1) + phosphatidylcholine (1-18:1, 2-18:1)  (endoplasmic reticulum membrane)
   Genes: LRO1 [YNR008W]

398. PC (1-18:0, 2-16:1) diacylglycerol (1-16:1, 2-18:1) acyltransferase, ER membrane (r_2990_rvs)
   triglyceride (1-16:1, 2-18:1, 3-16:1) + 1-acylglycerophosphocholine (18:0) => diglyceride (1-16:1, 2-18:1) + phosphatidylcholine (1-18:0, 2-16:1)  (endoplasmic reticulum membrane)
   Genes: LRO1 [YNR008W]

399. PC (1-18:1, 2-16:1) diacylglycerol (1-16:1, 2-18:1) acyltransferase, ER membrane (r_2991_rvs)
   triglyceride (1-16:1, 2-18:1, 3-16:1) + 1-acylglycerophosphocholine (18:1) => diglyceride (1-16:1, 2-18:1) + phosphatidylcholine (1-18:1, 2-16:1)  (endoplasmic reticulum membrane)
   Genes: LRO1 [YNR008W]

400. PC (1-18:0, 2-16:1) diacylglycerol (1-18:0, 2-18:1) acyltransferase, ER membrane (r_2998_rvs)
   triglyceride (1-18:0, 2-18:1, 3-16:1) + 1-acylglycerophosphocholine (18:0) => diglyceride (1-18:0, 2-18:1) + phosphatidylcholine (1-18:0, 2-16:1)  (endoplasmic reticulum membrane)
   Genes: LRO1 [YNR008W]

401. PC (1-18:1, 2-16:1) diacylglycerol (1-18:0, 2-18:1) acyltransferase, ER membrane (r_2999_rvs)
   triglyceride (1-18:0, 2-18:1, 3-16:1) + 1-acylglycerophosphocholine (18:1) => diglyceride (1-18:0, 2-18:1) + phosphatidylcholine (1-18:1, 2-16:1)  (endoplasmic reticulum membrane)
   Genes: LRO1 [YNR008W]

402. PC (1-18:0, 2-18:1) diacylglycerol (1-18:0, 2-18:1) acyltransferase, ER membrane (r_3002_rvs)
   triglyceride (1-18:0, 2-18:1, 3-18:1) + 1-acylglycerophosphocholine (18:0) => diglyceride (1-18:0, 2-18:1) + phosphatidylcholine (1-18:0, 2-18:1)  (endoplasmic reticulum membrane)
   Genes: LRO1 [YNR008W]

403. PC (1-18:1, 2-18:1) diacylglycerol (1-18:0, 2-18:1) acyltransferase, ER membrane (r_3003_rvs)
   triglyceride (1-18:0, 2-18:1, 3-18:1) + 1-acylglycerophosphocholine (18:1) => diglyceride (1-18:0, 2-18:1) + phosphatidylcholine (1-18:1, 2-18:1)  (endoplasmic reticulum membrane)
   Genes: LRO1 [YNR008W]

404. PC (1-18:0, 2-16:1) diacylglycerol (1-18:1, 2-18:1) acyltransferase, ER membrane (r_3006_rvs)
   triglyceride (1-18:1, 2-18:1, 3-16:1) + 1-acylglycerophosphocholine (18:0) => diglyceride (1-18:1, 2-18:1) + phosphatidylcholine (1-18:0, 2-16:1)  (endoplasmic reticulum membrane)
   Genes: LRO1 [YNR008W]

405. PC (1-18:1, 2-16:1) diacylglycerol (1-18:1, 2-18:1) acyltransferase, ER membrane (r_3007_rvs)
   triglyceride (1-18:1, 2-18:1, 3-16:1) + 1-acylglycerophosphocholine (18:1) => diglyceride (1-18:1, 2-18:1) + phosphatidylcholine (1-18:1, 2-16:1)  (endoplasmic reticulum membrane)
   Genes: LRO1 [YNR008W]

406. LPC phospholipase B (18:0), ER membrane (r_3032)
   H2O + 1-acylglycerophosphocholine (18:0) => H+ + stearate + sn-glycero-3-phosphocholine  (endoplasmic reticulum membrane)
   Genes: NTE1 [YML059C]

407. LPC phospholipase B (18:1), ER membrane (r_3033)
   H2O + 1-acylglycerophosphocholine (18:1) => H+ + oleate + sn-glycero-3-phosphocholine  (endoplasmic reticulum membrane)
   Genes: NTE1 [YML059C]

408. PC phospholipase B (1-16:0, 2-16:1), cell envelope (r_3034)
   phosphatidylcholine (1-16:0, 2-16:1) + H2O => H+ + 1-acylglycerophosphocholine (16:0) + palmitoleate  (cell envelope)
   Genes: PLB1 [YMR008C]

409. LPC phospholipase B (16:0), cell envelope (r_3042)
   H2O + 1-acylglycerophosphocholine (16:0) => H+ + sn-glycero-3-phosphocholine + palmitate  (cell envelope)
   Genes: PLB1 [YMR008C]

410. PC phospholipase B (1-16:1, 2-16:1), cell envelope (r_3035)
   H2O + phosphatidylcholine (1-16:1, 2-16:1) => H+ + palmitoleate + 1-acylglycerophosphocholine (16:1)  (cell envelope)
   Genes: PLB1 [YMR008C]

411. LPC phospholipase B (16:1), cell envelope (r_3043)
   H2O + 1-acylglycerophosphocholine (16:1) => H+ + palmitoleate + sn-glycero-3-phosphocholine  (cell envelope)
   Genes: PLB1 [YMR008C]

412. PC phospholipase B (1-16:0, 2-18:1), cell envelope (r_3038)
   H2O + phosphatidylcholine (1-16:0, 2-18:1) => H+ + 1-acylglycerophosphocholine (16:0) + oleate  (cell envelope)
   Genes: PLB1 [YMR008C]

413. LPC phospholipase B (18:0), cell envelope (r_3044)
   H2O + 1-acylglycerophosphocholine (18:0) => H+ + sn-glycero-3-phosphocholine + stearate  (cell envelope)
   Genes: PLB1 [YMR008C]

414. LPC phospholipase B (18:1), cell envelope (r_3045)
   H2O + 1-acylglycerophosphocholine (18:1) => H+ + oleate + sn-glycero-3-phosphocholine  (cell envelope)
   Genes: PLB1 [YMR008C]

415. PE phospholipase B (1-16:0, 2-16:1), cell envelope (r_3046_1)
   H2O + phosphatidylethanolamine (1-16:0, 2-16:1) => H+ + palmitoleate + 1-acylglycerophosphoethanolamine (16:0)  (cell envelope)
   Genes: PLB2 [YMR006C]

416. LPE phospholipase B (16:0), cell envelope (r_3054_1)
   H2O + 1-acylglycerophosphoethanolamine (16:0) => H+ + palmitate + sn-glycero-3-phosphoethanolamine  (cell envelope)
   Genes: PLB2 [YMR006C]

417. LPE phospholipase B (16:0), cell envelope (r_3054_2)
   H2O + 1-acylglycerophosphoethanolamine (16:0) => H+ + palmitate + sn-glycero-3-phosphoethanolamine  (cell envelope)
   Genes: PLB1 [YMR008C]

418. PE phospholipase B (1-16:0, 2-16:1), cell envelope (r_3046_2)
   H2O + phosphatidylethanolamine (1-16:0, 2-16:1) => H+ + palmitoleate + 1-acylglycerophosphoethanolamine (16:0)  (cell envelope)
   Genes: PLB1 [YMR008C]

419. PE phospholipase B (1-18:0, 2-16:1), cell envelope (r_3048_1)
   H2O + phosphatidylethanolamine (1-18:0, 2-16:1) => H+ + palmitoleate + 1-acylglycerophosphoethanolamine (18:0)  (cell envelope)
   Genes: PLB2 [YMR006C]

420. LPE phospholipase B (18:0), cell envelope (r_3056_1)
   H2O + 1-acylglycerophosphoethanolamine (18:0) => H+ + stearate + sn-glycero-3-phosphoethanolamine  (cell envelope)
   Genes: PLB2 [YMR006C]

421. LPE phospholipase B (18:0), cell envelope (r_3056_2)
   H2O + 1-acylglycerophosphoethanolamine (18:0) => H+ + stearate + sn-glycero-3-phosphoethanolamine  (cell envelope)
   Genes: PLB1 [YMR008C]

422. PE phospholipase B (1-18:0, 2-16:1), cell envelope (r_3048_2)
   H2O + phosphatidylethanolamine (1-18:0, 2-16:1) => H+ + palmitoleate + 1-acylglycerophosphoethanolamine (18:0)  (cell envelope)
   Genes: PLB1 [YMR008C]

423. PE phospholipase B (1-16:0, 2-18:1), cell envelope (r_3050_1)
   H2O + phosphatidylethanolamine (1-16:0, 2-18:1) => H+ + oleate + 1-acylglycerophosphoethanolamine (16:0)  (cell envelope)
   Genes: PLB2 [YMR006C]

424. PE phospholipase B (1-16:0, 2-18:1), cell envelope (r_3050_2)
   H2O + phosphatidylethanolamine (1-16:0, 2-18:1) => H+ + oleate + 1-acylglycerophosphoethanolamine (16:0)  (cell envelope)
   Genes: PLB1 [YMR008C]

425. PE phospholipase B (1-16:1, 2-18:1), cell envelope (r_3051_1)
   H2O + phosphatidylethanolamine (1-16:1, 2-18:1) => H+ + oleate + 1-acylglycerophosphoethanolamine (16:1)  (cell envelope)
   Genes: PLB2 [YMR006C]

426. LPE phospholipase B (16:1), cell envelope (r_3055_1)
   H2O + 1-acylglycerophosphoethanolamine (16:1) => H+ + palmitoleate + sn-glycero-3-phosphoethanolamine  (cell envelope)
   Genes: PLB2 [YMR006C]

427. LPE phospholipase B (16:1), cell envelope (r_3055_2)
   H2O + 1-acylglycerophosphoethanolamine (16:1) => H+ + palmitoleate + sn-glycero-3-phosphoethanolamine  (cell envelope)
   Genes: PLB1 [YMR008C]

428. PE phospholipase B (1-16:1, 2-18:1), cell envelope (r_3051_2)
   H2O + phosphatidylethanolamine (1-16:1, 2-18:1) => H+ + oleate + 1-acylglycerophosphoethanolamine (16:1)  (cell envelope)
   Genes: PLB1 [YMR008C]

429. PE phospholipase B (1-18:0, 2-18:1), cell envelope (r_3052_1)
   H2O + phosphatidylethanolamine (1-18:0, 2-18:1) => H+ + oleate + 1-acylglycerophosphoethanolamine (18:0)  (cell envelope)
   Genes: PLB2 [YMR006C]

430. PE phospholipase B (1-18:0, 2-18:1), cell envelope (r_3052_2)
   H2O + phosphatidylethanolamine (1-18:0, 2-18:1) => H+ + oleate + 1-acylglycerophosphoethanolamine (18:0)  (cell envelope)
   Genes: PLB1 [YMR008C]

431. PE phospholipase B (1-18:1, 2-18:1), cell envelope (r_3053_1)
   H2O + phosphatidylethanolamine (1-18:1, 2-18:1) => H+ + oleate + 1-acylglycerophosphoethanolamine (18:1)  (cell envelope)
   Genes: PLB2 [YMR006C]

432. LPE phospholipase B (18:1), cell envelope (r_3057_1)
   H2O + 1-acylglycerophosphoethanolamine (18:1) => H+ + oleate + sn-glycero-3-phosphoethanolamine  (cell envelope)
   Genes: PLB2 [YMR006C]

433. LPE phospholipase B (18:1), cell envelope (r_3057_2)
   H2O + 1-acylglycerophosphoethanolamine (18:1) => H+ + oleate + sn-glycero-3-phosphoethanolamine  (cell envelope)
   Genes: PLB1 [YMR008C]

434. PE phospholipase B (1-18:1, 2-18:1), cell envelope (r_3053_2)
   H2O + phosphatidylethanolamine (1-18:1, 2-18:1) => H+ + oleate + 1-acylglycerophosphoethanolamine (18:1)  (cell envelope)
   Genes: PLB1 [YMR008C]

435. PS phospholipase B (1-16:1, 2-16:1), cell envelope (r_3059_1)
   H2O + phosphatidyl-L-serine (1-16:1, 2-16:1) => H+ + palmitoleate + 1-acylglycerophosphoserine (16:1)  (cell envelope)
   Genes: PLB2 [YMR006C]

436. LPS phospholipase B (16:1), cell envelope (r_3067_1)
   H2O + 1-acylglycerophosphoserine (16:1) => H+ + palmitoleate + sn-glycero-3-phosphoserine  (cell envelope)
   Genes: PLB2 [YMR006C]

437. LPS phospholipase B (16:1), cell envelope (r_3067_2)
   H2O + 1-acylglycerophosphoserine (16:1) => H+ + palmitoleate + sn-glycero-3-phosphoserine  (cell envelope)
   Genes: PLB3 [YOL011W]

438. PS phospholipase B (1-16:1, 2-16:1), cell envelope (r_3059_2)
   H2O + phosphatidyl-L-serine (1-16:1, 2-16:1) => H+ + palmitoleate + 1-acylglycerophosphoserine (16:1)  (cell envelope)
   Genes: PLB3 [YOL011W]

439. PS phospholipase B (1-16:0, 2-18:1), cell envelope (r_3062_1)
   H2O + phosphatidyl-L-serine (1-16:0, 2-18:1) => H+ + oleate + 1-acylglycerophosphoserine (16:0)  (cell envelope)
   Genes: PLB2 [YMR006C]

440. LPS phospholipase B (16:0), cell envelope (r_3066_1)
   H2O + 1-acylglycerophosphoserine (16:0) => H+ + palmitate + sn-glycero-3-phosphoserine  (cell envelope)
   Genes: PLB2 [YMR006C]

441. LPS phospholipase B (16:0), cell envelope (r_3066_2)
   H2O + 1-acylglycerophosphoserine (16:0) => H+ + palmitate + sn-glycero-3-phosphoserine  (cell envelope)
   Genes: PLB3 [YOL011W]

442. PS phospholipase B (1-16:0, 2-18:1), cell envelope (r_3062_2)
   H2O + phosphatidyl-L-serine (1-16:0, 2-18:1) => H+ + oleate + 1-acylglycerophosphoserine (16:0)  (cell envelope)
   Genes: PLB3 [YOL011W]

443. PS phospholipase B (1-18:0, 2-18:1), cell envelope (r_3064_1)
   H2O + phosphatidyl-L-serine (1-18:0, 2-18:1) => H+ + oleate + 1-acylglycerophosphoserine (18:0)  (cell envelope)
   Genes: PLB2 [YMR006C]

444. LPS phospholipase B (18:0), cell envelope (r_3068_1)
   H2O + 1-acylglycerophosphoserine (18:0) => H+ + stearate + sn-glycero-3-phosphoserine  (cell envelope)
   Genes: PLB2 [YMR006C]

445. LPS phospholipase B (18:0), cell envelope (r_3068_2)
   H2O + 1-acylglycerophosphoserine (18:0) => H+ + stearate + sn-glycero-3-phosphoserine  (cell envelope)
   Genes: PLB3 [YOL011W]

446. PS phospholipase B (1-18:0, 2-18:1), cell envelope (r_3064_2)
   H2O + phosphatidyl-L-serine (1-18:0, 2-18:1) => H+ + oleate + 1-acylglycerophosphoserine (18:0)  (cell envelope)
   Genes: PLB3 [YOL011W]

447. LPS phospholipase B (18:1), cell envelope (r_3069_1)
   H2O + 1-acylglycerophosphoserine (18:1) => H+ + oleate + sn-glycero-3-phosphoserine  (cell envelope)
   Genes: PLB2 [YMR006C]

448. LPS phospholipase B (18:1), cell envelope (r_3069_2)
   H2O + 1-acylglycerophosphoserine (18:1) => H+ + oleate + sn-glycero-3-phosphoserine  (cell envelope)
   Genes: PLB3 [YOL011W]

449. PI 4,5-P2 phospholipase C (1-16:0, 2-16:1), cytoplasm (r_3082)
   H2O + 1-phosphatidyl-1D-myo-inositol 4,5-bisphosphate (1-16:0, 2-16:1) => 6 H+ + diglyceride (1-16:0, 2-16:1) + 1D-myo-inositol 1,4,5-trisphosphate  (cytoplasm)
   Genes: PLC1 [YPL268W]

450. PI 4,5-P2 phospholipase C (1-16:1, 2-16:1), cytoplasm (r_3083)
   H2O + 1-phosphatidyl-1D-myo-inositol 4,5-bisphosphate (1-16:1, 2-16:1) => 6 H+ + 1D-myo-inositol 1,4,5-trisphosphate + diglyceride (1-16:1, 2-16:1)  (cytoplasm)
   Genes: PLC1 [YPL268W]

451. PI 4,5-P2 phospholipase C (1-18:0, 2-16:1), cytoplasm (r_3084)
   H2O + 1-phosphatidyl-1D-myo-inositol 4,5-bisphosphate (1-18:0, 2-16:1) => 6 H+ + 1D-myo-inositol 1,4,5-trisphosphate + diglyceride (1-18:0, 2-16:1)  (cytoplasm)
   Genes: PLC1 [YPL268W]

452. PI 4,5-P2 phospholipase C (1-18:1, 2-16:1), cytoplasm (r_3085)
   H2O + 1-phosphatidyl-1D-myo-inositol 4,5-bisphosphate (1-18:1, 2-16:1) => 6 H+ + 1D-myo-inositol 1,4,5-trisphosphate + diglyceride (1-18:1, 2-16:1)  (cytoplasm)
   Genes: PLC1 [YPL268W]

453. PI 4,5-P2 phospholipase C (1-16:0, 2-18:1), cytoplasm (r_3086)
   H2O + 1-phosphatidyl-1D-myo-inositol 4,5-bisphosphate (1-16:0, 2-18:1) => 6 H+ + 1D-myo-inositol 1,4,5-trisphosphate + diglyceride (1-16:0, 2-18:1)  (cytoplasm)
   Genes: PLC1 [YPL268W]

454. PI 4,5-P2 phospholipase C (1-16:1, 2-18:1), cytoplasm (r_3087)
   H2O + 1-phosphatidyl-1D-myo-inositol 4,5-bisphosphate (1-16:1, 2-18:1) => 6 H+ + 1D-myo-inositol 1,4,5-trisphosphate + diglyceride (1-16:1, 2-18:1)  (cytoplasm)
   Genes: PLC1 [YPL268W]

455. PI 4,5-P2 phospholipase C (1-18:1, 2-18:1), cytoplasm (r_3089)
   H2O + 1-phosphatidyl-1D-myo-inositol 4,5-bisphosphate (1-18:1, 2-18:1) => 6 H+ + 1D-myo-inositol 1,4,5-trisphosphate + diglyceride (1-18:1, 2-18:1)  (cytoplasm)
   Genes: PLC1 [YPL268W]

456. PI 4,5-P2 phospholipase C (1-16:0, 2-16:1), nucleus (r_3090)
   H2O + 1-phosphatidyl-1D-myo-inositol 4,5-bisphosphate (1-16:0, 2-16:1) => 6 H+ + 1D-myo-inositol 1,4,5-trisphosphate + diglyceride (1-16:0, 2-16:1)  (nucleus)
   Genes: PLC1 [YPL268W]

457. PI 4,5-P2 phospholipase C (1-16:1, 2-16:1), nucleus (r_3091)
   H2O + 1-phosphatidyl-1D-myo-inositol 4,5-bisphosphate (1-16:1, 2-16:1) => 6 H+ + 1D-myo-inositol 1,4,5-trisphosphate + diglyceride (1-16:1, 2-16:1)  (nucleus)
   Genes: PLC1 [YPL268W]

458. PI 4,5-P2 phospholipase C (1-18:0, 2-16:1), nucleus (r_3092)
   H2O + 1-phosphatidyl-1D-myo-inositol 4,5-bisphosphate (1-18:0, 2-16:1) => 6 H+ + 1D-myo-inositol 1,4,5-trisphosphate + diglyceride (1-18:0, 2-16:1)  (nucleus)
   Genes: PLC1 [YPL268W]

459. PI 4,5-P2 phospholipase C (1-18:1, 2-16:1), nucleus (r_3093)
   H2O + 1-phosphatidyl-1D-myo-inositol 4,5-bisphosphate (1-18:1, 2-16:1) => 6 H+ + 1D-myo-inositol 1,4,5-trisphosphate + diglyceride (1-18:1, 2-16:1)  (nucleus)
   Genes: PLC1 [YPL268W]

460. PI 4,5-P2 phospholipase C (1-16:0, 2-18:1), nucleus (r_3094)
   H2O + 1-phosphatidyl-1D-myo-inositol 4,5-bisphosphate (1-16:0, 2-18:1) => 6 H+ + 1D-myo-inositol 1,4,5-trisphosphate + diglyceride (1-16:0, 2-18:1)  (nucleus)
   Genes: PLC1 [YPL268W]

461. PI 4,5-P2 phospholipase C (1-16:1, 2-18:1), nucleus (r_3095)
   H2O + 1-phosphatidyl-1D-myo-inositol 4,5-bisphosphate (1-16:1, 2-18:1) => 6 H+ + 1D-myo-inositol 1,4,5-trisphosphate + diglyceride (1-16:1, 2-18:1)  (nucleus)
   Genes: PLC1 [YPL268W]

462. PI 4,5-P2 phospholipase C (1-18:1, 2-18:1), nucleus (r_3097)
   H2O + 1-phosphatidyl-1D-myo-inositol 4,5-bisphosphate (1-18:1, 2-18:1) => 6 H+ + 1D-myo-inositol 1,4,5-trisphosphate + diglyceride (1-18:1, 2-18:1)  (nucleus)
   Genes: PLC1 [YPL268W]

463. PC phospholipase D (1-16:0, 2-16:1), cell envelope (r_3104)
   H+ + phosphatidylcholine (1-16:0, 2-16:1) + H2O => choline + phosphatidate (1-16:0, 2-16:1)  (cell envelope)
   Genes: SPO14 [YKR031C]

464. PC phospholipase D (1-16:1, 2-16:1), cell envelope (r_3105)
   H+ + H2O + phosphatidylcholine (1-16:1, 2-16:1) => choline + phosphatidate (1-16:1, 2-16:1)  (cell envelope)
   Genes: SPO14 [YKR031C]

465. PC phospholipase D (1-16:0, 2-18:1), cell envelope (r_3108)
   H+ + H2O + phosphatidylcholine (1-16:0, 2-18:1) => choline + phosphatidate (1-16:0, 2-18:1)  (cell envelope)
   Genes: SPO14 [YKR031C]

466. PI 3-P phosphatase (1-16:0, 2-16:1), ER membrane (r_3128)
   H2O + 1-phosphatidyl-1D-myo-inositol 3-phosphate (1-16:0, 2-16:1) => 2 H+ + phosphate + 1-phosphatidyl-1D-myo-inositol (1-16:0, 2-16:1)  (endoplasmic reticulum membrane)
   Genes: SAC1 [YKL212W]

467. PI 3-P phosphatase (1-16:1, 2-16:1), ER membrane (r_3129)
   H2O + 1-phosphatidyl-1D-myo-inositol 3-phosphate (1-16:1, 2-16:1) => 2 H+ + phosphate + 1-phosphatidyl-1D-myo-inositol (1-16:1, 2-16:1)  (endoplasmic reticulum membrane)
   Genes: SAC1 [YKL212W]

468. PI 3-P phosphatase (1-18:0, 2-16:1), ER membrane (r_3130)
   H2O + 1-phosphatidyl-1D-myo-inositol 3-phosphate (1-18:0, 2-16:1) => 2 H+ + phosphate + 1-phosphatidyl-1D-myo-inositol (1-18:0, 2-16:1)  (endoplasmic reticulum membrane)
   Genes: SAC1 [YKL212W]

469. PI 3-P phosphatase (1-18:1, 2-16:1), ER membrane (r_3131)
   H2O + 1-phosphatidyl-1D-myo-inositol 3-phosphate (1-18:1, 2-16:1) => 2 H+ + phosphate + 1-phosphatidyl-1D-myo-inositol (1-18:1, 2-16:1)  (endoplasmic reticulum membrane)
   Genes: SAC1 [YKL212W]

470. PI 3-P phosphatase (1-16:0, 2-18:1), ER membrane (r_3132)
   H2O + 1-phosphatidyl-1D-myo-inositol 3-phosphate (1-16:0, 2-18:1) => 2 H+ + phosphate + 1-phosphatidyl-1D-myo-inositol (1-16:0, 2-18:1)  (endoplasmic reticulum membrane)
   Genes: SAC1 [YKL212W]

471. PI 3-P phosphatase (1-16:1, 2-18:1), ER membrane (r_3133)
   H2O + 1-phosphatidyl-1D-myo-inositol 3-phosphate (1-16:1, 2-18:1) => 2 H+ + phosphate + 1-phosphatidyl-1D-myo-inositol (1-16:1, 2-18:1)  (endoplasmic reticulum membrane)
   Genes: SAC1 [YKL212W]

472. PI 3-P phosphatase (1-16:0, 2-16:1), Golgi membrane (r_3136)
   H2O + 1-phosphatidyl-1D-myo-inositol 3-phosphate (1-16:0, 2-16:1) => phosphate + 2 H+ + 1-phosphatidyl-1D-myo-inositol (1-16:0, 2-16:1)  (Golgi membrane)
   Genes: SAC1 [YKL212W]

473. PI 3-P phosphatase (1-16:1, 2-16:1), Golgi membrane (r_3137)
   H2O + 1-phosphatidyl-1D-myo-inositol 3-phosphate (1-16:1, 2-16:1) => phosphate + 2 H+ + 1-phosphatidyl-1D-myo-inositol (1-16:1, 2-16:1)  (Golgi membrane)
   Genes: SAC1 [YKL212W]

474. PI 3-P phosphatase (1-18:0, 2-16:1), Golgi membrane (r_3138)
   H2O + 1-phosphatidyl-1D-myo-inositol 3-phosphate (1-18:0, 2-16:1) => phosphate + 2 H+ + 1-phosphatidyl-1D-myo-inositol (1-18:0, 2-16:1)  (Golgi membrane)
   Genes: SAC1 [YKL212W]

475. PI 3-P phosphatase (1-18:1, 2-16:1), Golgi membrane (r_3139)
   H2O + 1-phosphatidyl-1D-myo-inositol 3-phosphate (1-18:1, 2-16:1) => phosphate + 2 H+ + 1-phosphatidyl-1D-myo-inositol (1-18:1, 2-16:1)  (Golgi membrane)
   Genes: SAC1 [YKL212W]

476. PI 3-P phosphatase (1-16:0, 2-18:1), Golgi membrane (r_3140)
   H2O + 1-phosphatidyl-1D-myo-inositol 3-phosphate (1-16:0, 2-18:1) => phosphate + 2 H+ + 1-phosphatidyl-1D-myo-inositol (1-16:0, 2-18:1)  (Golgi membrane)
   Genes: SAC1 [YKL212W]

477. PI 3-P phosphatase (1-16:1, 2-18:1), Golgi membrane (r_3141)
   H2O + 1-phosphatidyl-1D-myo-inositol 3-phosphate (1-16:1, 2-18:1) => phosphate + 2 H+ + 1-phosphatidyl-1D-myo-inositol (1-16:1, 2-18:1)  (Golgi membrane)
   Genes: SAC1 [YKL212W]

478. PI 4-P phosphatase (1-16:0, 2-16:1), Golgi membrane (r_3168)
   H2O + 1-phosphatidyl-1D-myo-inositol 4-phosphate (1-16:0, 2-16:1) => phosphate + 2 H+ + 1-phosphatidyl-1D-myo-inositol (1-16:0, 2-16:1)  (Golgi membrane)
   Genes: SAC1 [YKL212W]

479. PI 4-P phosphatase (1-16:1, 2-16:1), Golgi membrane (r_3169)
   H2O + 1-phosphatidyl-1D-myo-inositol 4-phosphate (1-16:1, 2-16:1) => phosphate + 2 H+ + 1-phosphatidyl-1D-myo-inositol (1-16:1, 2-16:1)  (Golgi membrane)
   Genes: SAC1 [YKL212W]

480. PI 4-P phosphatase (1-18:0, 2-16:1), Golgi membrane (r_3170)
   H2O + 1-phosphatidyl-1D-myo-inositol 4-phosphate (1-18:0, 2-16:1) => phosphate + 2 H+ + 1-phosphatidyl-1D-myo-inositol (1-18:0, 2-16:1)  (Golgi membrane)
   Genes: SAC1 [YKL212W]

481. PI 4-P phosphatase (1-18:1, 2-16:1), Golgi membrane (r_3171)
   H2O + 1-phosphatidyl-1D-myo-inositol 4-phosphate (1-18:1, 2-16:1) => phosphate + 2 H+ + 1-phosphatidyl-1D-myo-inositol (1-18:1, 2-16:1)  (Golgi membrane)
   Genes: SAC1 [YKL212W]

482. PI 4-P phosphatase (1-16:0, 2-18:1), Golgi membrane (r_3172)
   H2O + 1-phosphatidyl-1D-myo-inositol 4-phosphate (1-16:0, 2-18:1) => phosphate + 2 H+ + 1-phosphatidyl-1D-myo-inositol (1-16:0, 2-18:1)  (Golgi membrane)
   Genes: SAC1 [YKL212W]

483. PI 4-P phosphatase (1-16:1, 2-18:1), Golgi membrane (r_3173)
   H2O + 1-phosphatidyl-1D-myo-inositol 4-phosphate (1-16:1, 2-18:1) => phosphate + 2 H+ + 1-phosphatidyl-1D-myo-inositol (1-16:1, 2-18:1)  (Golgi membrane)
   Genes: SAC1 [YKL212W]

484. PI 4-P phosphatase (1-18:1, 2-18:1), Golgi membrane (r_3175)
   H2O + 1-phosphatidyl-1D-myo-inositol 4-phosphate (1-18:1, 2-18:1) => phosphate + 2 H+ + 1-phosphatidyl-1D-myo-inositol (1-18:1, 2-18:1)  (Golgi membrane)
   Genes: SAC1 [YKL212W]

485. PI 3,5-P2 phosphatase (1-16:0, 2-16:1), cell envelope (r_3176_1)
   H2O + 1-phosphatidyl-1D-myo-inositol 3,5-bisphosphate (1-16:0, 2-16:1) => 2 H+ + 1-phosphatidyl-1D-myo-inositol 3-phosphate (1-16:0, 2-16:1) + phosphate  (cell envelope)
   Genes: INP52 [YNL106C]

486. PI 3-P phosphatase (1-16:0, 2-16:1), cell envelope (r_3112_1)
   H2O + 1-phosphatidyl-1D-myo-inositol 3-phosphate (1-16:0, 2-16:1) => 2 H+ + 1-phosphatidyl-1D-myo-inositol (1-16:0, 2-16:1) + phosphate  (cell envelope)
   Genes: INP52 [YNL106C]

487. PI 3-P phosphatase (1-16:0, 2-16:1), cell envelope (r_3112_2)
   H2O + 1-phosphatidyl-1D-myo-inositol 3-phosphate (1-16:0, 2-16:1) => 2 H+ + 1-phosphatidyl-1D-myo-inositol (1-16:0, 2-16:1) + phosphate  (cell envelope)
   Genes: INP53 [YOR109W]

488. PI 3,5-P2 phosphatase (1-16:0, 2-16:1), cell envelope (r_3176_2)
   H2O + 1-phosphatidyl-1D-myo-inositol 3,5-bisphosphate (1-16:0, 2-16:1) => 2 H+ + 1-phosphatidyl-1D-myo-inositol 3-phosphate (1-16:0, 2-16:1) + phosphate  (cell envelope)
   Genes: INP53 [YOR109W]

489. PI 3,5-P2 phosphatase (1-16:1, 2-16:1), cell envelope (r_3177_1)
   H2O + 1-phosphatidyl-1D-myo-inositol 3,5-bisphosphate (1-16:1, 2-16:1) => 2 H+ + phosphate + 1-phosphatidyl-1D-myo-inositol 3-phosphate (1-16:1, 2-16:1)  (cell envelope)
   Genes: INP52 [YNL106C]

490. PI 3-P phosphatase (1-16:1, 2-16:1), cell envelope (r_3113_1)
   H2O + 1-phosphatidyl-1D-myo-inositol 3-phosphate (1-16:1, 2-16:1) => 2 H+ + 1-phosphatidyl-1D-myo-inositol (1-16:1, 2-16:1) + phosphate  (cell envelope)
   Genes: INP52 [YNL106C]

491. PI phospholipase B (1-16:1, 2-16:1), cell envelope (r_3071)
   1-phosphatidyl-1D-myo-inositol (1-16:1, 2-16:1) + H2O => H+ + palmitoleate + 1-acylglycerophosphoinositol (16:1)  (cell envelope)
   Genes: PLB3 [YOL011W]

492. PI 3-P phosphatase (1-16:1, 2-16:1), cell envelope (r_3113_2)
   H2O + 1-phosphatidyl-1D-myo-inositol 3-phosphate (1-16:1, 2-16:1) => 2 H+ + 1-phosphatidyl-1D-myo-inositol (1-16:1, 2-16:1) + phosphate  (cell envelope)
   Genes: INP53 [YOR109W]

493. PI 3,5-P2 phosphatase (1-16:1, 2-16:1), cell envelope (r_3177_2)
   H2O + 1-phosphatidyl-1D-myo-inositol 3,5-bisphosphate (1-16:1, 2-16:1) => 2 H+ + phosphate + 1-phosphatidyl-1D-myo-inositol 3-phosphate (1-16:1, 2-16:1)  (cell envelope)
   Genes: INP53 [YOR109W]

494. PI 3,5-P2 phosphatase (1-18:0, 2-16:1), cell envelope (r_3178_1)
   H2O + 1-phosphatidyl-1D-myo-inositol 3,5-bisphosphate (1-18:0, 2-16:1) => 2 H+ + phosphate + 1-phosphatidyl-1D-myo-inositol 3-phosphate (1-18:0, 2-16:1)  (cell envelope)
   Genes: INP52 [YNL106C]

495. PI 3-P phosphatase (1-18:0, 2-16:1), cell envelope (r_3114_1)
   H2O + 1-phosphatidyl-1D-myo-inositol 3-phosphate (1-18:0, 2-16:1) => 2 H+ + 1-phosphatidyl-1D-myo-inositol (1-18:0, 2-16:1) + phosphate  (cell envelope)
   Genes: INP52 [YNL106C]

496. PI 3-P phosphatase (1-18:0, 2-16:1), cell envelope (r_3114_2)
   H2O + 1-phosphatidyl-1D-myo-inositol 3-phosphate (1-18:0, 2-16:1) => 2 H+ + 1-phosphatidyl-1D-myo-inositol (1-18:0, 2-16:1) + phosphate  (cell envelope)
   Genes: INP53 [YOR109W]

497. PI 3,5-P2 phosphatase (1-18:0, 2-16:1), cell envelope (r_3178_2)
   H2O + 1-phosphatidyl-1D-myo-inositol 3,5-bisphosphate (1-18:0, 2-16:1) => 2 H+ + phosphate + 1-phosphatidyl-1D-myo-inositol 3-phosphate (1-18:0, 2-16:1)  (cell envelope)
   Genes: INP53 [YOR109W]

498. PI 3,5-P2 phosphatase (1-18:1, 2-16:1), cell envelope (r_3179_1)
   H2O + 1-phosphatidyl-1D-myo-inositol 3,5-bisphosphate (1-18:1, 2-16:1) => 2 H+ + phosphate + 1-phosphatidyl-1D-myo-inositol 3-phosphate (1-18:1, 2-16:1)  (cell envelope)
   Genes: INP52 [YNL106C]

499. PI 3-P phosphatase (1-18:1, 2-16:1), cell envelope (r_3115_1)
   H2O + 1-phosphatidyl-1D-myo-inositol 3-phosphate (1-18:1, 2-16:1) => 2 H+ + 1-phosphatidyl-1D-myo-inositol (1-18:1, 2-16:1) + phosphate  (cell envelope)
   Genes: INP52 [YNL106C]

500. PI 3-P phosphatase (1-18:1, 2-16:1), cell envelope (r_3115_2)
   H2O + 1-phosphatidyl-1D-myo-inositol 3-phosphate (1-18:1, 2-16:1) => 2 H+ + 1-phosphatidyl-1D-myo-inositol (1-18:1, 2-16:1) + phosphate  (cell envelope)
   Genes: INP53 [YOR109W]

501. PI 3,5-P2 phosphatase (1-18:1, 2-16:1), cell envelope (r_3179_2)
   H2O + 1-phosphatidyl-1D-myo-inositol 3,5-bisphosphate (1-18:1, 2-16:1) => 2 H+ + phosphate + 1-phosphatidyl-1D-myo-inositol 3-phosphate (1-18:1, 2-16:1)  (cell envelope)
   Genes: INP53 [YOR109W]

502. PI 3,5-P2 phosphatase (1-16:0, 2-18:1), cell envelope (r_3180_1)
   H2O + 1-phosphatidyl-1D-myo-inositol 3,5-bisphosphate (1-16:0, 2-18:1) => 2 H+ + phosphate + 1-phosphatidyl-1D-myo-inositol 3-phosphate (1-16:0, 2-18:1)  (cell envelope)
   Genes: INP52 [YNL106C]

503. PI 3-P phosphatase (1-16:0, 2-18:1), cell envelope (r_3116_1)
   H2O + 1-phosphatidyl-1D-myo-inositol 3-phosphate (1-16:0, 2-18:1) => 2 H+ + 1-phosphatidyl-1D-myo-inositol (1-16:0, 2-18:1) + phosphate  (cell envelope)
   Genes: INP52 [YNL106C]

504. PI 3-P phosphatase (1-16:0, 2-18:1), cell envelope (r_3116_2)
   H2O + 1-phosphatidyl-1D-myo-inositol 3-phosphate (1-16:0, 2-18:1) => 2 H+ + 1-phosphatidyl-1D-myo-inositol (1-16:0, 2-18:1) + phosphate  (cell envelope)
   Genes: INP53 [YOR109W]